Lactobacillus rhamnosus strain Lrh9 (Tjmoutinho/Lactobacillus): Glycine, serine and threonine metabolism
Organism: Lacticaseibacillus rhamnosus
20 reactions and 21 genes.
The model file names no subsystems; reactions are grouped by the subsystem or pathway that their identifiers have in BiGG, VMH, KEGG or MetaCyc, so a group may be only a fragment of its pathway.

- ATP + L-Aspartate <=> ADP + 4-Phospho-L-aspartate in the cytosol. ATP:L-aspartate 4-phosphotransferase (EC 2.7.2.4), encoded by 47715_._150_._peg_._334 or 47715_._150_._peg_._433.
- NADPH + H+ + 4-Phospho-L-aspartate => NADP + Phosphate + L-Aspartate4-semialdehyde in the cytosol. L-Aspartate-4-semialdehyde:NADP+ oxidoreductase (phosphorylating) (EC 1.2.1.11), encoded by 47715_._150_._peg_._435 or 47715_._150_._peg_._435.
- NAD + L-Homoserine <=> NADH + H+ + L-Aspartate4-semialdehyde in the cytosol. L-Homoserine:NAD+ oxidoreductase (EC 1.1.1.3), encoded by 47715_._150_._peg_._333 or 47715_._150_._peg_._333.
- NADP + L-Homoserine <=> NADPH + H+ + L-Aspartate4-semialdehyde in the cytosol. L-Homoserine:NADP+ oxidoreductase (EC 1.1.1.3), encoded by 47715_._150_._peg_._333 or 47715_._150_._peg_._333.
- ATP + Glycerate <=> ADP + H+ + 3-Phosphoglycerate in the cytosol. ATP:(R)-glycerate 3-phosphotransferase (EC 2.7.1.31), encoded by 47715_._150_._peg_._1535.
- NAD + 3-Phosphoglycerate <=> NADH + H+ + 3-Phosphonooxypyruvate in the cytosol. 3-Phospho-D-glycerate:NAD+ 2-oxidoreductase (EC 1.1.1.95), encoded by 47715_._150_._peg_._1162.
- NADP + Glycerate <=> NADPH + H+ + Hydroxypyruvate in the cytosol. D-Glycerate:NADP+ 2-oxidoreductase (EC 1.1.1.79, 1.1.1.81), encoded by 47715_._150_._peg_._2055 or 47715_._150_._peg_._2055.
- NAD + Glycerate <=> NADH + H+ + Hydroxypyruvate in the cytosol. D-Glycerate:NAD+ 2-oxidoreductase (EC 1.1.1.26, 1.1.1.29, 1.1.1.81), encoded by 47715_._150_._peg_._2055 or 47715_._150_._peg_._2055 or 47715_._150_._peg_._2055.
- ATP + L-Homoserine <=> ADP + H+ + O-Phospho-L-homoserine in the cytosol. ATP:L-homoserine O-phosphotransferase (EC 2.7.1.39), encoded by 47715_._150_._peg_._331.
- H2O + O-Phospho-L-homoserine => Phosphate + L-Threonine in the cytosol. O-phospho-L-homoserine phosphate-lyase (adding water;L-threonine-forming) (EC 4.2.3.1, 4.2.99.2), encoded by 47715_._150_._peg_._332.
- NADP + Choline <=> NADPH + H+ + Betaine aldehyde in the cytosol. rxn12191 (EC 1.1.1.-, 1.1.1.1), encoded by 47715_._150_._peg_._1520 or 47715_._150_._peg_._2473.
- NAD + Choline <=> NADH + H+ + Betaine aldehyde in the cytosol. choline dehydrogenase (EC 1.1.1.1), encoded by 47715_._150_._peg_._1520 or 47715_._150_._peg_._2473.
- H2O + Cystathionine => NH3 + L-Cysteine + 2-Oxobutyrate in the cytosol. L-cystathionine cysteine-lyase (deaminating; 2-oxobutanoate-forming) (EC 4.4.1.1), encoded by 47715_._150_._peg_._1377.
- S-Adenosyl-homocysteine + H+ + Sarcosine => S-Adenosyl-L-methionine + Glycine in the cytosol. S-Adenosyl-L-methionine:glycine N-methyltransferase (EC 2.1.1.156, 2.1.1.162, 2.1.1.20), no gene assigned.
- H2O + Glycine + 5-10-Methylenetetrahydrofolate <=> L-Serine + Tetrahydrofolate in the cytosol. 5,10-Methylenetetrahydrofolate:glycine hydroxymethyltransferase (EC 2.1.2.1), encoded by 47715_._150_._peg_._131.
- L-Serine => NH3 + Pyruvate in the cytosol. L-serine ammonia-lyase (EC 4.2.1.13, 4.3.1.17, 4.3.1.19), encoded by 47715_._150_._peg_._175 and 47715_._150_._peg_._176.
- L-Serine + Indoleglycerol phosphate => H2O + L-Tryptophan + Glyceraldehyde3-phosphate in the cytosol. L-serine hydro-lyase [adding 1-C-(indol-3-yl)glycerol 3-phosphate; L-tryptophan and glyceraldehyde-3-phosphate-forming] (EC 4.2.1.20), encoded by 47715_._150_._peg_._414 and 47715_._150_._peg_._415.
- Tetrahydrofolate + S-Aminomethyldihydrolipoylprotein => NH3 + 5-10-Methylenetetrahydrofolate + Dihydrolipolprotein in the cytosol. S-aminomethyldihydrolipoylprotein:(6S)-tetrahydrofolate aminomethyltransferase (ammonia-forming) (EC 2.1.2.10), encoded by 47715_._150_._peg_._150 or 47715_._150_._peg_._2900.
- NAD + Dihydrolipolprotein <=> NADH + H+ + Lipoylprotein in the cytosol. dihydrolipoylprotein:NAD+ oxidoreductase (EC 1.8.1.4), encoded by 47715_._150_._peg_._150 or 47715_._150_._peg_._150.
- Glycine + L-Arginine <=> Ornithine + Glycocyamine in the cytosol. L-Arginine:glycine amidinotransferase (EC 2.1.4.1), encoded by 47715_._150_._peg_._1601 or 47715_._150_._peg_._2749.